KBase model GCF_000219805.1: D-Glutamine and D-glutamate metabolism
Organism: Weissella koreensis KACC 15510
3 reactions and 3 genes.
The model file names no subsystems; reactions are grouped by the subsystem or pathway that their identifiers have in BiGG, VMH, KEGG or MetaCyc, so a group may be only a fragment of its pathway.

- ATP + L-Alanine + UDP-MurNAc => ADP + Phosphate + H+ + UDP-N-acetylmuramoyl-L-alanine in the cytosol. UDP-N-acetylmuramate:L-alanine ligase (ADP-forming) (EC 6.3.2.8), encoded by murC.
- ATP + D-Glutamate + UDP-N-acetylmuramoyl-L-alanine => ADP + Phosphate + H+ + UDP-N-acetylmuramoyl-L-alanyl-D-glutamate in the cytosol. UDP-N-acetylmuramoyl-L-alanine:D-glutamate ligase(ADP-forming) (EC 6.3.2.9), encoded by murD.
- L-Glutamate <=> D-Glutamate in the cytosol. glutamate racemase (EC 5.1.1.3), encoded by murI.